One subsystem of AGORA2 Blautia nov ERR1022338, a genome-scale metabolic model of Blautia nov ERR1022338, version 2.01: 12 reactions and 12 genes.

1. N-Acetylglucosamine-6-Phosphate Deacetylase, EC 3.5.1.25
   N-acetyl-D-glucosamine 6-phosphate(2-) + H2O → Acetate + D-Glucosamine 6-phosphate  (cytosol)
   Genes: ERR1022338.contigs.RAST.CDS.2118

2. Glucosamine-6-Phosphate Deaminase, EC 3.5.99.6
   D-Glucosamine 6-phosphate + H2O → D-Fructose 6-phosphate + Ammonium  (cytosol)
   Genes: ERR1022338.contigs.RAST.CDS.2640

3. Glutamine-Fructose-6-Phosphate Transaminase, EC 2.6.1.16
   D-Fructose 6-phosphate + L-glutamine → D-Glucosamine 6-phosphate + L-glutamate  (cytosol)
   Genes: ERR1022338.contigs.RAST.CDS.690

4. Hexosaminidase, EC 3.2.1.52
   N,N-diacetylchitobiose + H2O ⇌ 2 N-acetyl-D-glucosamine  (cytosol)
   Genes: ERR1022338.contigs.RAST.CDS.3870

5. N-Acetylglucosamine 2-Epimerase, EC 5.1.3.8
   N-acetyl-D-glucosamine ⇌ N-acetyl-D-mannosamine  (cytosol)
   Genes: ERR1022338.contigs.RAST.CDS.3712 or ERR1022338.contigs.RAST.CDS.1762

6. N-Acetyl-D-Mannosamine Kinase, EC 2.7.1.60
   N-acetyl-D-mannosamine + ATP → N-acetyl-D-mannosamine 6-phosphate(2-) + ADP + H+  (cytosol)
   Genes: ERR1022338.contigs.RAST.CDS.223

7. UDP-N-Acetylglucosamine Diphosphorylase, EC 2.7.7.23
   N-Acetyl-D-glucosamine 1-phosphate + H+ + UTP → Diphosphate + UDP-N-acetyl-alpha-D-glucosamine(2-)  (cytosol)
   Genes: unknown gene and ERR1022338.contigs.RAST.CDS.668

8. UDP-N-acetylglucosamine 2-epimerase, EC 5.1.3.14
   UDP-N-acetyl-alpha-D-glucosamine(2-) ⇌ UDP-N-acetyl-D-mannosamine  (cytosol)

9. beta-1,4-N-acetylmannosaminyltransferase, EC 2.4.1.187
   UDP-N-acetyl-D-mannosamine + Undecaprenyl diphospho N-acetyl-glucosamine ⇌ N-Acetyl-beta-D-mannosaminyl-1,4-N-acetyl-D- glucosaminyldiphosphoundecaprenol + H+ + UDP  (cytosol)

10. UDP-N-Acetylglucosamine 4-Epimerase, EC 5.1.3.7
   UDP-N-acetyl-alpha-D-glucosamine(2-) ⇌ UDP-N-acetyl-D-galactosamine(2-)  (cytosol)
   Genes: ERR1022338.contigs.RAST.CDS.2910

11. UDP-N-acetylglucosamine 1-carboxyvinyltransferase (EC 2.5.1.7)
   Phosphoenolpyruvate + UDP-N-acetyl-alpha-D-glucosamine(2-) ⇌ phosphate + UDP-N-acetyl-3-O-(1-carboxyvinyl)-D-glucosamine  (cytosol)
   Genes: ERR1022338.contigs.RAST.CDS.707 or ERR1022338.contigs.RAST.CDS.2553

12. UDPgalactopyranose mutase, EC 5.4.99.9
   UDP-D-galactose(2-) → UDP-D-galacto-1,4-furanose  (cytosol)
   Genes: ERR1022338.contigs.RAST.CDS.2915

Genes: ERR1022338.contigs.RAST.CDS.3712, ERR1022338.contigs.RAST.CDS.1762, ERR1022338.contigs.RAST.CDS.2118, ERR1022338.contigs.RAST.CDS.3870, ERR1022338.contigs.RAST.CDS.223, ERR1022338.contigs.RAST.CDS.2640, ERR1022338.contigs.RAST.CDS.690, ERR1022338.contigs.RAST.CDS.2910, ERR1022338.contigs.RAST.CDS.707, ERR1022338.contigs.RAST.CDS.2553, ERR1022338.contigs.RAST.CDS.668, ERR1022338.contigs.RAST.CDS.2915

Subsystem: Aminosugar metabolism